Gut microbiome atlas model msp_0299: Drug metabolism - cytochrome P450
Organism: [Eubacterium] ramulus (metagenomic species pangenome msp_0299)
3 reactions.
The model file names no subsystems; reactions are grouped by the subsystem or pathway that their identifiers have in BiGG, VMH, KEGG or MetaCyc, so a group may be only a fragment of its pathway.

reaction | equation | compartment | EC | gene rule | PMID
rxn11809: alcophosphamide:NAD+ oxidoreductase | NADH + H+ + Aldophosphamide <=> NAD + Alcophosphamide | cytosol | 1.1.1.1 | - | -
rxn11834: 2-phenyl-1,3-propanediol monocarbamate:NAD+ oxidoreductase | NADH + H+ + 3-Carbamoyl-2-phenylpropionaldehyde => NAD + 2-Phenyl-1,3-propanediol monocarbamate | cytosol | 1.1.1.1 | - | -
rxn11838: 4-hydroxy-5-phenyltetrahydro-1,3-oxazin-2-one:NAD+ oxidoreductase | NADH + H+ + 5-Phenyl-1,3-oxazinane-2,4-dione => NAD + 4-Hydroxy-5-phenyltetrahydro-1,3-oxazin-2-one | cytosol | 1.1.1.1 | - | -